Lactobacillus casei Lpc-37 (Tjmoutinho/Lactobacillus): Chloroalkane and chloroalkene degradation
Organism: Lacticaseibacillus casei
3 reactions and 3 genes.
The model file names no subsystems; reactions are grouped by the subsystem or pathway that their identifiers have in BiGG, VMH, KEGG or MetaCyc, so a group may be only a fragment of its pathway.

- NAD + trans-3-Chloro-2-propene-1-ol <-> NADH + H+ + 3-Chloroallyl aldehyde in the cytosol. trans-3-Chloro-2-propene-1-ol:NAD+ oxidoreductase (EC 1.1.1.1), encoded by 1051656_._3_._peg_._2232 or 1051656_._3_._peg_._312.
- NAD + cis-3-Chloro-2-propene-1-ol <-> NADH + H+ + cis-3-Chloroallyl aldehyde in the cytosol. cis-3-Chloro-2-propene-1-ol:NAD+ oxidoreductase (EC 1.1.1.1), encoded by 1051656_._3_._peg_._2232 or 1051656_._3_._peg_._312.
- H2O + Dichloromethane <-> Formaldehyde + 2 H+ + 2 Cl- in the cytosol. dichloromethane chloride-lyase (adding H2O; chloride-hydrolysing; formaldehyde-forming) (EC 4.5.1.3), encoded by 1051656_._3_._peg_._888.

Genes: 1051656_._3_._peg_._2232, 1051656_._3_._peg_._312, 1051656_._3_._peg_._888